Opportunity cost in Saccharomyces cerevisiae S288C
Subsystem of RBA model of TFA model of The Consensus Genome-Scale Metabolic Model of Yeast (SchubertP/DeleteriousGenes), a genome-scale metabolic model of Saccharomyces cerevisiae S288C. It holds 15 reactions.

- dolichyl diphosphate => 10 pseudo metabolite for opportunity costs (1000 ATP equivalents) in the endoplasmic reticulum membrane. opportunity cost for for dolichol diphosphate accumulation for in case of ∆CAX4 (∆CWH8) mutant (YGR036C), no gene assigned.
- pseudo metabolite for opportunity costs (1000 ATP equivalents) [endoplasmic reticulum membrane] => pseudo metabolite for opportunity costs (1000 ATP equivalents) [cytoplasm]. transfer of OC dummy metabolite (erm => c), no gene assigned.
- pseudo metabolite for opportunity costs (1000 ATP equivalents) + 1000 ATP + 1000 H2O => 1000 ADP + 1000 H+ + 1000 phosphate in the cytoplasm. Total opportunity costs wrt 1000 ATP equivalents, no gene assigned.
- zymosterol => ergosterol + 0.5 pseudo metabolite for opportunity costs (1000 ATP equivalents) in the cytoplasm. Opportunity cost for substituting ergosterol, no gene assigned.
- ferroheme b => heme o + 10 pseudo metabolite for opportunity costs (1000 ATP equivalents) in the mitochondrion. Opportunity cost for substituting ergosterol, no gene assigned.
- pseudo metabolite for opportunity costs (1000 ATP equivalents) [mitochondrion] => pseudo metabolite for opportunity costs (1000 ATP equivalents) [cytoplasm]. transfer of OC dummy metabolite (m => c), no gene assigned.
- heme o => heme a + 50 pseudo metabolite for opportunity costs (1000 ATP equivalents) in the mitochondrion. Opportunity cost for substituting ergosterol, no gene assigned.
- G10526 => G00007 + pseudo metabolite for opportunity costs (1000 ATP equivalents) in the endoplasmic reticulum. Opportunity cost for substituting s_3996_er, no gene assigned.
- pseudo metabolite for opportunity costs (1000 ATP equivalents) [endoplasmic reticulum] => pseudo metabolite for opportunity costs (1000 ATP equivalents) [cytoplasm]. transfer of OC dummy metabolite (er => c), no gene assigned.
- G00007 => G10598 + pseudo metabolite for opportunity costs (1000 ATP equivalents) in the endoplasmic reticulum. Opportunity cost for substituting s_4001_er, no gene assigned.
- G10598 => G00008 + pseudo metabolite for opportunity costs (1000 ATP equivalents) in the endoplasmic reticulum. Opportunity cost for substituting s_3887_er, no gene assigned.
- G00009 => G00011 + pseudo metabolite for opportunity costs (1000 ATP equivalents) in the endoplasmic reticulum. Opportunity cost for substituting s_3774_er, no gene assigned.
- G10694 => G01813 + 10 pseudo metabolite for opportunity costs (1000 ATP equivalents) in the endoplasmic reticulum. Opportunity cost for substituting N-glycosylated protein, no gene assigned.
- GPI anchored protein (3 short chain FAs) => GPI anchored protein (1 short and 1 long chain FAs) + 20 pseudo metabolite for opportunity costs (1000 ATP equivalents) in the endoplasmic reticulum. Opportunity cost for substituting protGPIsl_er, no gene assigned.
- 6-[6-(2-aminoethylphosphoryl)-alpha-mannosyl-(1->6)-2-(2-aminoethylphosphoryl)-alpha-mannosyl-(1->6)-alpha-2-(2-aminoethylphosphoryl)mannosyl-(1->4)-alpha-glucosaminyl]-O-acyl-1-phosphatidyl-1D-myo-inositol => G00151 + 20 pseudo metabolite for opportunity costs (1000 ATP equivalents) in the endoplasmic reticulum. Opportunity cost for substituting GPI123PEtnM4, no gene assigned.